A KEGG organism pathway
Organism: Salmonella enterica subsp. enterica serovar Paratyphi C (Prokaryotes > Bacteria > Enterobacteria > Salmonella)
Derived from the reference map by orthology, which does not show that the pathway is active here.

Reaction sequence 1
1. D-Glucose 1-phosphate => ADP-glucose. ATP + D-Glucose 1-phosphate <=> Diphosphate + ADP-glucose (R00948, EC 2.7.7.27). Catalysed by glucose-1-phosphate adenylyltransferase: glgC (SPC_3605).
2. ADP-glucose => Amylose. ADP-glucose + Amylose <=> ADP + Amylose (R02421, EC 2.4.1.21). Catalysed by starch synthase: glgA (SPC_3604).
3. Amylose <=> Starch (R02110, EC 2.4.1.18). Catalysed by 1,4-alpha-glucan branching enzyme: glgB (SPC_3607).
4. Starch => Maltodextrin. Starch + n H2O <=> (n+1) Maltodextrin (R11261, EC 3.2.1.68). Catalysed by isoamylase: SPC_2180.
5. Maltodextrin <=> 1-alpha-D-[(1->4)-alpha-D-Glucosyl](n-1)-alpha-D-glucopyranoside (R01824, EC 5.4.99.15). Catalysed by (1->4)-alpha-D-glucan 1-alpha-D-glucosylmutase: SPC_2179.
6. 1-alpha-D-[(1->4)-alpha-D-Glucosyl](n-1)-alpha-D-glucopyranoside => alpha,alpha-Trehalose. 1-alpha-D-[(1->4)-alpha-D-Glucosyl](n-1)-alpha-D-glucopyranoside + H2O <=> alpha,alpha-Trehalose + Maltodextrin (R11256, EC 3.2.1.141). Catalysed by maltooligosyltrehalose trehalohydrolase: SPC_2178.

Reaction sequence 2
1. Starch => D-Glucose 1-phosphate. Starch + Orthophosphate <=> Amylose + D-Glucose 1-phosphate (R02111, EC 2.4.1.1). Catalysed by glycogen phosphorylase: malP (SPC_3584), glgP (SPC_3603); 4-alpha-glucanotransferase: malQ (SPC_3583); glycogen debranching enzyme: glgX (SPC_3606).
2. D-Glucose 1-phosphate <=> D-Glucose 6-phosphate (R08639, EC 5.4.2.2). Catalysed by phosphoglucomutase: pgm (SPC_0707).

Further reactions
D-Glucose 1-phosphate => UDP-glucose. UTP + D-Glucose 1-phosphate <=> Diphosphate + UDP-glucose (R00289, EC 2.7.7.9). Catalysed by UTP--glucose-1-phosphate uridylyltransferase: galF (SPC_1623), galU (SPC_1977).
D-Glucose => D-Glucose 6-phosphate. ATP + D-Glucose <=> ADP + D-Glucose 6-phosphate (R00299, EC 2.7.1.2). Catalysed by glucokinase: glk (SPC_1252).
alpha,alpha-Trehalose => D-Glucose. alpha,alpha-Trehalose + H2O <=> 2 D-Glucose (R00010, EC 3.2.1.28). Catalysed by alpha,alpha-trehalase: treA (SPC_1933), treF (SPC_3677).
D-Glucose 6-phosphate <=> D-Fructose 6-phosphate (R00771, EC 5.3.1.9). Catalysed by glucose-6-phosphate isomerase: pgi (SPC_4282).
UDP-glucose + D-Glucose 6-phosphate => alpha,alpha'-Trehalose 6-phosphate. UDP-glucose + alpha-D-Glucose 6-phosphate <=> UDP + alpha,alpha'-Trehalose 6-phosphate (R02737, EC 2.4.1.15). Catalysed by trehalose 6-phosphate synthase: otsA (SPC_1785).
alpha,alpha'-Trehalose 6-phosphate => D-Glucose + D-Glucose 6-phosphate. H2O + alpha,alpha'-Trehalose 6-phosphate <=> D-Glucose + D-Glucose 6-phosphate (R00837, EC 3.2.1.93). Catalysed by trehalose-6-phosphate hydrolase: treC (SPC_4586).
alpha,alpha'-Trehalose 6-phosphate => alpha,alpha-Trehalose. alpha,alpha'-Trehalose 6-phosphate + H2O <=> alpha,alpha-Trehalose + Orthophosphate (R02778, EC 3.1.3.12). Catalysed by trehalose 6-phosphate phosphatase: otsB (SPC_1784).
alpha,alpha-Trehalose => alpha,alpha'-Trehalose 6-phosphate. alpha,alpha-Trehalose + Protein N(pi)-phospho-L-histidine <=> alpha,alpha'-Trehalose 6-phosphate + Protein histidine (R02780, EC 2.7.1.201). Catalysed by sugar PTS system EIIA component: crr (SPC_1226); trehalose PTS system EIIBC or EIIBCA component: pttB (SPC_4587).
Cellobiose => D-Glucose. Cellobiose + H2O <=> 2 D-Glucose (R00306, EC 3.2.1.21). Catalysed by beta-glucosidase: bglX (SPC_1537).
Cellobiose => 6-Phospho-beta-D-glucosyl-(1,4)-D-glucose. Protein N(pi)-phospho-L-histidine + Cellobiose <=> Protein histidine + 6-Phospho-beta-D-glucosyl-(1,4)-D-glucose (R11172, EC 2.7.1.205). Catalysed by cellobiose PTS system EIIA component: celC (SPC_2416); cellobiose PTS system EIIB component: celA (SPC_2418); cellobiose PTS system EIIC component: celB (SPC_2417).
6-Phospho-beta-D-glucosyl-(1,4)-D-glucose => D-Glucose 6-phosphate + D-Glucose. 6-Phospho-beta-D-glucosyl-(1,4)-D-glucose + H2O <=> D-Glucose + D-Glucose 6-phosphate (R00839, EC 3.2.1.86). Catalysed by 6-phospho-beta-glucosidase: celF (SPC_2414); 6-phospho-beta-glucosidase: bglA (SPC_3111), SPC_3854.
Cellodextrin => Cellobiose + D-Glucose. Cellodextrin + (n-2) H2O <=> (n-2) D-Glucose + Cellobiose (R02887, EC 3.2.1.21). Catalysed by beta-glucosidase: bglX.
Maltose => D-Glucose. Maltose + H2O <=> 2 D-Glucose (R00028, EC 3.2.1.20). Catalysed by alpha-glucosidase: malZ (SPC_0412).
Maltose => Maltose 6'-phosphate. Protein N(pi)-phospho-L-histidine + Maltose <=> Protein histidine + Maltose 6'-phosphate (R04111, EC 2.7.1.208). Catalysed by sugar PTS system EIIA component: crr.
Maltose => D-Glucose + Amylose. Amylose + n D-Glucose <=> n Maltose (R05196, EC 2.4.1.25). Catalysed by 4-alpha-glucanotransferase: malQ.
Sucrose => D-Glucose + D-Fructose. Sucrose + H2O <=> D-Fructose + D-Glucose (R00801, EC 3.2.1.20). Catalysed by alpha-glucosidase: malZ.
D-Fructose => D-Fructose 6-phosphate. ATP + D-Fructose <=> ADP + D-Fructose 6-phosphate (R00760, EC 2.7.1.4). Catalysed by fructokinase: yajF (SPC_0403).
Sucrose => Sucrose 6-phosphate. Sucrose + Protein N(pi)-phospho-L-histidine <=> Sucrose 6-phosphate + Protein histidine (R00811, EC 2.7.1.211). Catalysed by sucrose PTS system EIIBCA or EIIBC component: SPC_1079.
UDP-glucose => Cellulose. UDP-glucose + Cellulose <=> UDP + Cellulose (R02889, EC 2.4.1.12). Catalysed by cellulose synthase (UDP-forming): yhjO (SPC_3694).
beta-D-Glucoside => D-Glucose. beta-D-Glucoside + H2O <=> D-Glucose + ROH (R03527, EC 3.2.1.21). Catalysed by beta-glucosidase: bglX.

Compounds on the reference map, across all species
UDP-glucose; D-Glucose; D-Fructose 6-phosphate; Sucrose; D-Glucose 6-phosphate; D-Fructose; D-Glucose 1-phosphate; Cellobiose; Maltose; Isomaltose; Starch; Dextran; GDP-glucose; ADP-glucose; CDP-glucose; beta-D-Glucose 1-phosphate; alpha,alpha'-Trehalose 6-phosphate; Amylose; Dextrin; Cellulose; beta-D-Glucoside; 1,3-beta-D-Glucan; Cyclomaltodextrin; alpha,alpha-Trehalose; alpha-D-Glucose 1,6-bisphosphate; Levanbiose; Cellodextrin; Maltodextrin; Sucrose 6'-phosphate; Maltose 6'-phosphate; (2,1-beta-D-Fructosyl)n; 6-Phospho-beta-D-glucosyl-(1,4)-D-glucose; 3-Ketosucrose; Levan; 1-alpha-D-[(1->4)-alpha-D-Glucosyl](n-1)-alpha-D-glucopyranoside; Sucrose 6-phosphate; alpha-Maltose 1-phosphate

This pathway is Starch and sucrose metabolism - Salmonella enterica subsp. enterica serovar Paratyphi C.
KEGG pathway sei00500
Class: Metabolism > Carbohydrate metabolism

Modules complete in this genome
Trehalose biosynthesis, D-glucose-1P => trehalose (M00565)
Glycogen degradation, glycogen => glucose-6P (M00855)
Glycogen biosynthesis, glucose-1P => glycogen/starch (M00854)

Related pathways
Glycolysis / Gluconeogenesis; Mycolic acid biosynthesis; Amino sugar and nucleotide sugar metabolism
